KBase model GCF_000178115.2: Nitrogen metabolism
Organism: Ethanoligenens harbinense YUAN-3
6 reactions and 10 genes.
The model file names no subsystems; reactions are grouped by the subsystem or pathway that their identifiers have in BiGG, VMH, KEGG or MetaCyc, so a group may be only a fragment of its pathway.

1. carbonate hydro-lyase (carbon-dioxide-forming) (rxn00102_c0), EC 4.2.1.1
   H+ + H2CO3 <-> H2O + CO2  (cytosol)
   Genes: ETHHA_RS13745
   KEGG R00132

2. reduced ferredoxin:dinitrogen oxidoreductase (ATP-hydrolysing) (rxn06874_c0), EC 1.18.6.1
   16 H2O + 16 ATP + N2 + 8 Reducedferredoxin <-> 16 ADP + 16 Phosphate + 2 NH3 + 6 H+ + 8 Oxidizedferredoxin + H2  (cytosol)
   Genes: ETHHA_RS11675 or ETHHA_RS11670 or ETHHA_RS11655 or ETHHA_RS07885 or ETHHA_RS07880 or ETHHA_RS07900 or ETHHA_RS11680
   KEGG R05185

3. ammonia:ferricytochrome-c oxidoreductase (rxn03978_c0), EC 1.7.2.2
   2 H2O + NH3 + 6 Cytochrome c3+ -> 8 H+ + Nitrite + 6 Cytochrome c2+  (cytosol)
   KEGG R05712

4. ammonium-hydroxide:NADP+ oxidoreductase (rxn00568_c0), EC 1.6.6.-, 1.7.1.15, 1.7.1.4
   3 NADH + 5 H+ + Nitrite -> 2 H2O + 3 NAD + NH3  (cytosol)
   Genes: ETHHA_RS11620 or ETHHA_RS11615

5. Nitrite reductase (NAD(P)H) (rxn00569_c0), EC 1.7.1.4
   3 NADPH + 5 H+ + Nitrite -> 2 H2O + 3 NADP + NH3  (cytosol)
   Genes: ETHHA_RS11620 or ETHHA_RS11615

6. Ammonia:ferredoxin oxidoreductase (rxn05893_c0), EC 1.7.7.1
   8 H+ + Nitrite + 6 Reducedferredoxin -> 2 H2O + NH3 + 6 Oxidizedferredoxin  (cytosol)
   KEGG R00790

Genes: ETHHA_RS11620, ETHHA_RS11615, ETHHA_RS13745, ETHHA_RS11675, ETHHA_RS11670, ETHHA_RS11655, ETHHA_RS07885, ETHHA_RS07880, ETHHA_RS07900, ETHHA_RS11680